Amino Acid Metabolism in an organism or community that the file does not name
Subsystem of SRR9206141.asm1 (Gibbons-Lab/2021_microbiome_course_data), a genome-scale metabolic model of an organism or community that the file does not name. It holds 33 reactions and 24 genes.
The model file names no subsystems; reactions are grouped by the subsystem or pathway that their identifiers have in BiGG, VMH, KEGG or MetaCyc, so a group may be only a fragment of its pathway.

1. 2-Acetolactate methylmutase (2ACLMM)
   (S)-2-Acetolactate -> 2-Oxo-3-hydroxyisovalerate  (cytosol)
   Genes: k141_58_9

2. (R)-2,3-Dihydroxy-3-methylbutanoate:NADP+ oxidoreductase (KARA4)
   (R)-2,3-Dihydroxy-3-methylbutanoate + NADP+ <-> 2-Oxo-3-hydroxyisovalerate + H+ + NADPH  (cytosol)
   Genes: k141_58_9

3. 2 methylbutanal dehydrogenase acid forming (2MBALDH)
   2 methylbutyraldehyde + H2O + NAD+ <-> 2 methyl butanoic acid + 2 H+ + NADH  (cytosol)

4. 2 methylbutanoic acid transport H symport (2MBAt6)
   2 methyl butanoic acid [cytosol] + H+ [cytosol] <-> 2 methyl butanoic acid [extracellular space] + H+ [extracellular space]

5. Acetolactate synthase (ACLS_b), EC 2.2.1.6
   (S)-2-Acetolactate + Thiamine diphosphate <-> Hydroxy ethyl Thiamin diphosphate + Pyruvate  (cytosol)
   Genes: k141_58_12

6. O3-Acetyl-L-serine acetate-lyase (adding hydrogen sulfide) (ACSERHS)
   O-Acetyl-L-serine + Reduced thioredoxin + Thiosulfate -> Acetate + L-Cysteine + Sulfite + Oxidized thioredoxin + H+  (cytosol)
   Genes: k141_32_20

7. Aspartate transaminase (ASPTA4)
   2-Oxoglutarate + L-Cysteine -> L-Glutamate + Mercaptopyruvate  (cytosol)
   Genes: k141_109_31

8. L-alanine dehydrogenase (ALAD_L), EC 1.4.1.1
   L-Alanine + H2O + NAD+ -> H+ + NADH + Ammonium + Pyruvate  (cytosol)
   Genes: k141_65_13
   Rhea 18405, 18406; KEGG R00396; MetaNetX MNXR95687

9. Aspartate-semialdehyde dehydrogenase (ASAD_1)
   4-Phospho-L-aspartate + NADPH + H+ <-> L-Aspartate 4-semialdehyde + NADP+ + Phosphate  (cytosol)
   Genes: k141_56_56

10. Carboxyspermidine dehydrogenase (CSPMDDH), EC 1.5.1.43
   L-Aspartate 4-semialdehyde + H+ + NADPH + Putrescine -> Carboxyspermidine + H2O + NADP+  (cytosol)
   Genes: k141_136_27
   Rhea 34111, 34112; KEGG R09079; MetaNetX MNXR96936

11. Carboxynorspermidine decarboxylase (CSPMDDC), EC 4.1.1.96
   Carboxyspermidine + H+ -> CO2 + Spermidine  (cytosol)
   Genes: k141_23_18
   Rhea 34095, 34096; KEGG R09081; MetaNetX MNXR96935

12. Carbamoyl-phosphate synthase (glutamine-hydrolysing) (CBPS_1)
   2 ATP + L-Glutamine + H2O + Bicarbonate -> 2 ADP + Carbamoyl phosphate + L-Glutamate + 2 H+ + Phosphate  (cytosol)
   Genes: k141_138_56 and k141_138_57

13. Chorismate synthase (CHORS_1)
   5-O-(1-Carboxyvinyl)-3-phosphoshikimate -> Chorismate + Phosphate  (cytosol)
   Genes: k141_58_19

14. Cystathionine gamma-lyase (CYSGL)
   O-Acetyl-L-serine + L-Homocysteine -> Acetate + L-Cystathionine + H+  (cytosol)
   Genes: k141_144_70

15. 3-deoxy-D-arabino-heptulosonate 7-phosphate synthetase (DDPA_1)
   D-Erythrose 4-phosphate + H2O + Phosphoenolpyruvate -> 2-Dehydro-3-deoxy-D-arabino-heptonate 7-phosphate + Phosphate  (cytosol)
   Genes: k141_36_57

16. Homocitrate synthase (HCITS)
   Acetyl-CoA + 2-Oxoglutarate + H2O + 2 H+ -> CoA + 2 Hydroxybutane 1 2 4 tricarboxylate C7H7O7  (cytosol)
   Genes: k141_96_26 or k141_96_29
   MetaNetX MNXR100572

17. 3-isopropylmalate dehydrogenase (IPMD_1)
   3-Carboxy-2-hydroxy-4-methylpentanoate + NAD+ -> (2S)-2-isopropyl-3-oxosuccinate + H+ + NADH  (cytosol)
   Genes: k141_96_25

18. (2S)-2-isopropyl-3-oxosuccinate decarboxylation (spontaneous) (IPMD2)
   (2S)-2-isopropyl-3-oxosuccinate + H+ -> 4-Methyl-2-oxopentanoate + CO2  (cytosol)

19. L-Aspartate 2-oxoglutarate aminotransferase (LASP2OA)
   L-Arogenate + Oxaloacetate <-> L-Aspartate + Prephenate + H+  (cytosol)
   Genes: k141_138_67

20. Argininosuccinate synthase, reversible (ARGSS2)
   L-Aspartate + ATP + L-Citrulline -> AMP + N(omega)-(L-Arginino)succinate + Diphosphate + H+  (cytosol)
   Genes: k141_103_45

21. LL-diaminopimelate aminotransferase (LDAPAT), EC 2.6.1.83
   LL-2,6-Diaminoheptanedioate + 2-Oxoglutarate -> L-Glutamate + H2O + H+ + 2,3,4,5-Tetrahydrodipicolinate  (cytosol)
   Genes: k141_138_67
   Rhea 23988, 23989; KEGG R07613; MetaNetX MNXR97144

22. L-Histidinol NAD oxidoreductase (LHISO)
   L-Histidinol + NAD+ -> H+ + L-Histidinal + NADH  (cytosol)
   Genes: k141_51_35

23. L-Histidinal NAD oxidoreductase (LHIST)
   H2O + L-Histidinal + NAD+ -> 2 H+ + L-Histidine + NADH  (cytosol)
   Genes: k141_51_35

24. Phosphoribosyl-ATP pyrophosphatase (PRATPP_1)
   H2O + 1-(5-Phosphoribosyl)-ATP -> Diphosphate + 1-(5-Phosphoribosyl)-AMP + H+  (cytosol)
   Genes: k141_77_24

25. 2 oxobutanoyl coa phosphotransacetylation (PTAILE)
   2-Methylbutanoyl-CoA + Phosphate -> 2 methylbutanoyl p + CoA  (cytosol)
   Genes: k141_56_28

26. 2 methylbutanoyl p acyl kinase (ACKILE)
   2 methylbutanoyl p + ADP -> 2 methyl butanoic acid + ATP  (cytosol)
   Genes: k141_56_27

27. Isovaleryl coa phosphotransacetylation (PTALEU)
   Isovaleryl-CoA + Phosphate -> CoA + Isovaleryl phosphate  (cytosol)
   Genes: k141_56_28

28. Isovaleryl p acyl kinase (ACKLEU)
   ADP + Isovaleryl phosphate -> 3 methylbutanoic acid + ATP  (cytosol)
   Genes: k141_56_27

29. Isobutyryl phosphotransacetylase (PTAVAL)
   Isobutyryl-CoA + Phosphate -> CoA + Isobutyryl phosphate  (cytosol)
   Genes: k141_56_28

30. Isobutyryl p acyl kinase (ACKVAL)
   ADP + Isobutyryl phosphate -> 2 methylpropanoic acid + ATP  (cytosol)
   Genes: k141_56_27

31. 2 methylpropanoic acid transport H symport (2MPAt6)
   2 methylpropanoic acid [cytosol] + H+ [cytosol] <-> 2 methylpropanoic acid [extracellular space] + H+ [extracellular space]

32. Phospho-threonine phosphatase (PTHRP)
   H2O + L-Threonine O-3-phosphate <-> Phosphate + L-Threonine  (cytosol)
   Genes: k141_57_30

33. Shikimate kinase (SHKK_1)
   ATP + Shikimate -> ADP + Shikimate 5-phosphate + H+  (cytosol)
   Genes: k141_71_44